One subsystem of EMBL GEMs Actinomyces massiliensis 4401292, a genome-scale metabolic model of Actinomyces massiliensis 4401292: 19 reactions and 17 genes.
The model file names no subsystems; reactions are grouped by the subsystem or pathway that their identifiers have in BiGG, VMH, KEGG or MetaCyc, so a group may be only a fragment of its pathway.

1. Acetylornithine transaminase, EC 2.6.1.11
   N2-Acetyl-L-ornithine + 2-Oxoglutarate <-> N-Acetyl-L-glutamate 5-semialdehyde + L-Glutamate  (cytosol)
   Genes: WP_008729457.1

2. N-acetyl-g-glutamyl-phosphate reductase, EC 1.2.1.38
   N-Acetyl-L-glutamate 5-semialdehyde + NADP+ + Phosphate <-> N-Acetyl-L-glutamyl 5-phosphate + H+ + NADPH  (cytosol)
   Genes: WP_008729472.1

3. N-acetylornithine deacetylase
   N-Acetyl-L-glutamate 5-semialdehyde + H2O -> Acetate + L-Glutamate 5-semialdehyde  (cytosol)

4. L-glutamate 5-semialdehyde dehydratase (spontaneous)
   L-Glutamate 5-semialdehyde -> 1-Pyrroline-5-carboxylate + H+ + H2O  (cytosol)
   Genes: none (spontaneous)

5. 1-pyrroline-5-carboxylate dehydrogenase, EC 1.5.1.12
   1-Pyrroline-5-carboxylate + 2 H2O + NAD+ -> L-Glutamate + H+ + NADH  (cytosol)
   Genes: WP_017195402.1

6. N-acetylglutamate synthase, EC 2.3.1.1
   Acetyl-CoA + L-Glutamate -> N-Acetyl-L-glutamate + CoA + H+  (cytosol)
   Genes: WP_008729455.1 or WP_017194645.1

7. Acetylglutamate kinase, EC 2.7.2.8
   N-Acetyl-L-glutamate + ATP -> N-Acetyl-L-glutamyl 5-phosphate + ADP  (cytosol)
   Genes: WP_008729468.1

8. Glutamate 5-kinase, EC 2.7.2.11
   ATP + L-Glutamate -> ADP + L-Glutamate 5-phosphate  (cytosol)
   Genes: WP_008732800.1

9. Glutamate-5-semialdehyde dehydrogenase, EC 1.2.1.41
   L-Glutamate 5-phosphate + H+ + NADPH -> L-Glutamate 5-semialdehyde + NADP+ + Phosphate  (cytosol)
   Genes: WP_029574269.1

10. Glutamate 5 semialdehyde dehydrogenase, EC 1.2.1.41
   L-Glutamate 5-phosphate + H+ + NADH -> L-Glutamate 5-semialdehyde + NAD+ + Phosphate  (cytosol)
   Genes: WP_029574269.1

11. Pyrroline-5-carboxylate reductase, EC 1.5.1.2
   1-Pyrroline-5-carboxylate + 2 H+ + NADPH -> NADP+ + L-Proline  (cytosol)
   Genes: WP_017194920.1

12. Proline dehydrogenase, EC 1.5.99.8
   FAD + L-Proline -> 1-Pyrroline-5-carboxylate + FADH2 + H+  (cytosol)
   Genes: WP_017195402.1

13. Pyrroline-5-carboxylate reductase(nadh), EC 1.5.99.8
   1-Pyrroline-5-carboxylate + 2 H+ + NADH -> NAD+ + L-Proline  (cytosol)
   Genes: WP_017194920.1

14. Carbamoyl-phosphate synthase (glutamine-hydrolysing), EC 6.3.5.5
   2 ATP + L-Glutamine + H2O + Bicarbonate -> 2 ADP + Carbamoyl phosphate + L-Glutamate + 2 H+ + Phosphate  (cytosol)
   Genes: WP_008731270.1 or WP_008731288.1

15. Ornithine carbamoyltransferase, EC 2.1.3.3
   Carbamoyl phosphate + Ornithine <-> L-Citrulline + H+ + Phosphate  (cytosol)
   Genes: WP_029574000.1 or WP_050980388.1

16. Argininosuccinate synthase, EC 6.3.4.5
   L-Aspartate + ATP + L-Citrulline -> AMP + N(omega)-(L-Arginino)succinate + H+ + Diphosphate  (cytosol)
   Genes: WP_008729463.1

17. Argininosuccinate lyase, EC 4.3.2.1
   N(omega)-(L-Arginino)succinate <-> L-Arginine + Fumarate  (cytosol)
   Genes: WP_008729461.1

18. Succinate-semialdehyde dehydrogenase (NAD), EC 1.2.1.24
   H2O + NAD+ + Succinic semialdehyde -> 2 H+ + NADH + Succinate  (cytosol)
   Genes: WP_008730697.1 or WP_008731665.1

19. Succinate-semialdehyde dehydrogenase (NADP), EC 1.2.1.79
   H2O + NADP+ + Succinic semialdehyde -> 2 H+ + NADPH + Succinate  (cytosol)
   Genes: WP_008731665.1

Subsystem: Arginine and proline metabolism